# Cardiolipin Biosynthesis CL(a-13:0/i-15:0/i-20:0/i-16:0) (SMP0046484, PW047390)

Organism: Homo sapiens
Category: Disease

## Steps
1. NADH + Dihydroxyacetone phosphate + Hydrogen Ion => NAD + Glycerol 3-phosphate; catalyst: Glycerol-3-phosphate dehydrogenase [NAD(+)], cytoplasmic (GPD1)
2. Anteisotridecanoyl-CoA + Glycerol 3-phosphate => Coenzyme A + LPA(a-13:0/0:0); catalyst: Glycerol-3-phosphate acyltransferase 1, mitochondrial (GPAM)
3. Isopentadecanoyl-CoA + LPA(a-13:0/0:0) => Coenzyme A + PA(a-13:0/i-15:0); catalyst: 1-acyl-sn-glycerol-3-phosphate acyltransferase epsilon (AGPAT5)
4. Cytidine triphosphate + PA(a-13:0/i-15:0) => CDP-DG(a-13:0/i-15:0) + Pyrophosphate; catalyst: Phosphatidate cytidylyltransferase 2 (CDS2); EC 2.7.7.41
5. CDP-DG(a-13:0/i-15:0) + Glycerol 3-phosphate => Cytidine monophosphate + PGP(a-13:0/i-15:0); catalyst: CDP-diacylglycerol--glycerol-3-phosphate 3-phosphatidyltransferase, mitochondrial (PGS1); EC 2.7.8.5
6. Water + PGP(a-13:0/i-15:0) => PG(a-13:0/i-15:0) + Phosphate; catalyst: Phosphatidylglycerophosphatase and protein-tyrosine phosphatase 1 (PTPMT1)
7. CDP-DG(i-20:0/i-16:0) + PG(a-13:0/i-15:0) => Cytidine monophosphate + CL(a-13:0/i-15:0/i-20:0/i-16:0); catalyst: Cardiolipin synthase (CRLS1)

## Linked pathways
Glycolysis via Dihydroxyacetone phosphate

## Proteins
Phosphatidate cytidylyltransferase 2 (CDS2, O95674); Cardiolipin synthase (CRLS1, Q9UJA2); CDP-diacylglycerol--glycerol-3-phosphate 3-phosphatidyltransferase, mitochondrial (PGS1, Q32NB8); Glycerol-3-phosphate acyltransferase 1, mitochondrial (GPAM, Q9HCL2); Glycerol-3-phosphate dehydrogenase [NAD(+)], cytoplasmic (GPD1, P21695); Phosphatidylglycerophosphatase and protein-tyrosine phosphatase 1 (PTPMT1, Q8WUK0); 1-acyl-sn-glycerol-3-phosphate acyltransferase epsilon (AGPAT5, Q9NUQ2)

## Metabolites
Anteisotridecanoyl-CoA; CDP-DG(a-13:0/i-15:0); CDP-DG(i-20:0/i-16:0); CL(a-13:0/i-15:0/i-20:0/i-16:0); Coenzyme A; Cytidine monophosphate; Cytidine triphosphate; Dihydroxyacetone phosphate; Glycerol 3-phosphate; Hydrogen Ion; Isopentadecanoyl-CoA; LPA(a-13:0/0:0); NAD; NADH; PA(a-13:0/i-15:0); PG(a-13:0/i-15:0); PGP(a-13:0/i-15:0); Phosphate; Pyrophosphate; Water

## Summary
Cardiolipin (CL) is an important component of the inner mitochondrial membrane where it constitutes about 20% of the total lipid composition. It is essential for the optimal function of numerous enzymes that are involved in mitochondrial energy metabolism. (Wikipedia) Cardiolipin biosynthesis occurs mainly in the mitochondria, but there also exists an alternative synthesis route for CDP-diacylglycerol that takes place in the endoplasmic reticulum. This second route may supplement this pathway. All membrane-localized enzymes are coloured dark green in the image. First, dihydroxyacetone phosphate (or glycerone phosphate) from glycolysis is used by the cytosolic enzyme glycerol-3-phosphate dehydrogenase [NAD(+)] to synthesize sn-glycerol 3-phosphate. Second, the mitochondrial outer membrane enzyme glycerol-3-phosphate acyltransferase esterifies an acyl-group to the sn-1 position of sn-glycerol 3-phosphate to form 1-acyl-sn-glycerol 3-phosphate (lysophosphatidic acid or LPA). Third, the enzyme 1-acyl-sn-glycerol-3-phosphate acyltransferase converts LPA into phosphatidic acid (PA or 1,2-diacyl-sn-glycerol 3-phosphate) by esterifying an acyl-group to the sn-2 position of the glycerol backbone. PA is then transferred to the inner mitochondrial membrane to continue cardiolipin synthesis. Fourth, magnesium-dependent phosphatidate cytidylyltransferase catalyzes the conversion of PA into CDP-diacylglycerol. Fifth, CDP-diacylglycerol--glycerol-3-phosphate 3-phosphatidyltransferase synthesizes phosphatidylglycerophosphate (PGP). Sixth, phosphatidylglycerophosphatase and protein-tyrosine phosphatase dephosphorylates PGP to form phosphatidylglycerol (PG). Last, cardiolipin synthase catalyzes the synthesis of cardiolipin by transferring a phosphatidyl group from a second CDP-diacylglycerol to PG. It requires a divalent metal cation cofactor. Newly synthesized cardiolipins undergo remodeling, a process carried out by the enzyme tafazzin. A mutated tafazzin gene disrupts this post-synthetic remodeling and causes Barth syndrome (BTHS), an X-linked human disease (PMID: 16973164). BTHS patients seem to lack acyl specificity and consequently, many potential cardiolipin species can exist (PMID: 16226238).

## References
PMID 16678169, PMID 21173190, PMID 22409430, PMID 18238778, PMID 16460752, PMID 24549054, PMID 7772607, PMID 14702039, PMID 17974005